# Cardiolipin Biosynthesis CL(15:0/i-15:0/18:0/22:0) (SMP0222901)

Organism: Homo sapiens
Category: Metabolite Pathway / Metabolic

## Reactions among these elements
1. Dihydroxyacetone phosphate + NADH => Glycerol 3-phosphate + NAD; catalysed by Glycerol-3-phosphate dehydrogenase [NAD(+)], cytoplasmic (GPD1)
2. CDP-DG(15:0/15:0) + Glycerol 3-phosphate => PGP(15:0/15:0) + Cytidine monophosphate; catalysed by CDP-diacylglycerol--glycerol-3-phosphate 3-phosphatidyltransferase, mitochondrial

## Proteins
Glycerol-3-phosphate dehydrogenase [NAD(+)], cytoplasmic (GPD1, P21695); 1-Acyl-sn-glycerol-3-phosphate acyltransferase epsilon (AGPAT5, Q9NUQ2); Phosphatidate cytidylyltransferase 2 (CDS2, O95674); CDP-diacylglycerol--glycerol-3-phosphate 3-phosphatidyltransferase, mitochondrial (PGS1, Q32NB8); Phosphatidylglycerophosphatase and protein-tyrosine phosphatase 1 (PTPMT1, Q8WUK0); Cardiolipin synthase (CRLS1, Q9UJA2); Glycerol-3-phosphate acyltransferase

## Genes in the diagram
GPAM

## Metabolites
CDP-DG(15:0/15:0); Coenzyme A; Cytidine monophosphate; Cytidine triphosphate; Dihydroxyacetone phosphate; Glycerol 3-phosphate; Hydrogen Ion; LysoPA(15:0/0:0); NAD; NADH; Oleoyl-CoA; PA(15:0/15:0); PG(16:0/16:0); PGP(15:0/15:0); Phosphate; Pyrophosphate; Tetradecanoyl-CoA ; Water

## Summary
Cardiolipin (CL) is an important component of the inner mitochondrial membrane where it constitutes about 20% of the total lipid composition. It is essential for the optimal function of numerous enzymes that are involved in mitochondrial energy metabolism (Wikipedia). Cardiolipin biosynthesis occurs mainly in the mitochondria, but there also exists an alternative synthesis route for CDP-diacylglycerol that takes place in the endoplasmic reticulum. This second route may supplement this pathway. All membrane-localized enzymes are coloured dark green in the image. First, dihydroxyacetone phosphate (or glycerone phosphate) from glycolysis is used by the cytosolic enzyme glycerol-3-phosphate dehydrogenase [NAD(+)] to synthesize sn-glycerol 3-phosphate. Second, the mitochondrial outer membrane enzyme glycerol-3-phosphate acyltransferase esterifies an acyl-group to the sn-1 position of sn-glycerol 3-phosphate to form 1-acyl-sn-glycerol 3-phosphate (lysophosphatidic acid or LPA). Third, the enzyme 1-acyl-sn-glycerol-3-phosphate acyltransferase converts LPA into phosphatidic acid (PA or 1,2-diacyl-sn-glycerol 3-phosphate) by esterifying an acyl-group to the sn-2 position of the glycerol backbone. PA is then transferred to the inner mitochondrial membrane to continue cardiolipin synthesis. Fourth, magnesium-dependent phosphatidate cytidylyltransferase catalyzes the conversion of PA into CDP-diacylglycerol. Fifth, CDP-diacylglycerol--glycerol-3-phosphate 3-phosphatidyltransferase synthesizes phosphatidylglycerophosphate (PGP). Sixth, phosphatidylglycerophosphatase and protein-tyrosine phosphatase dephosphorylates PGP to form phosphatidylglycerol (PG). Last, cardiolipin synthase catalyzes the synthesis of cardiolipin by transferring a phosphatidyl group from a second CDP-diacylglycerol to PG. It requires a divalent metal cation cofactor.

## References
PMID 16678169, PMID 21173190, PMID 22409430, PMID 18238778, PMID 24549054, PMID 7772607, PMID 14702039, PMID 17974005